One subsystem of Serinicoccus-marinus (paromita98/RECONSTRUCTION-OF-GENOME-SCALE-METABOLIC-MODEL), a genome-scale metabolic model of Serinicoccus marinus: 5 reactions and 3 genes.

1. D-Glutamine amidohydrolase, EC 3.5.1.38, 3.5.1.2
   H2O + D-Glutamine → NH3 + D-Glutamate  (cytosol)
   Genes: NZ_CP043808_1_3330481_3329630

2. glutamine synthetase, putative, EC 6.3.1.2
   NH3 + ATP + Undecaprenyl-diphospho-N-acetylmuramoyl-(N-acetylglucosamine)-L-alanyl-D-glutamyl-L-lysyl-D-alanyl-D-alanine → Phosphate + H+ + ADP + Undecaprenyl-diphospho-N-acetylmuramoyl-(N-acetylglucosamine)-L-alanyl-D-glutaminyl-L-lysyl-D-alanyl-D-alanine  (cytosol)
   Genes: NZ_CP043808_1_1088579_1087167 or NZ_CP043808_1_1919728_1918412

3. glutamine synthetase, putative, EC 6.3.1.2
   NH3 + ATP + Undecaprenyl-diphospho-N-acetylmuramoyl--N-acetylglucosamine-L-ala-D-glu-meso-2-6-diaminopimeloyl-D-ala-D-ala → Phosphate + H+ + ADP + Undecaprenyl-diphospho-N-acetylmuramoyl-(N-acetylglucosamine)-L-alanyl-D-glutaminyl-meso-2,6-diaminopimeloyl-D-alanyl-D-alanine  (cytosol)
   Genes: NZ_CP043808_1_1088579_1087167 or NZ_CP043808_1_1919728_1918412

4. L-Glutamate:ammonia ligase (ADP-forming), EC 6.3.1.2
   NH3 + ATP + L-Glutamate → Phosphate + H+ + ADP + L-Glutamine  (cytosol)
   Genes: NZ_CP043808_1_1088579_1087167 or NZ_CP043808_1_1919728_1918412

5. L-Glutamine amidohydrolase, EC 3.5.1.38, 3.5.1.2
   H2O + L-Glutamine → NH3 + L-Glutamate  (cytosol)
   Genes: NZ_CP043808_1_3330481_3329630

Genes: NZ_CP043808_1_1088579_1087167, NZ_CP043808_1_1919728_1918412, NZ_CP043808_1_3330481_3329630

Subsystem: ammonia assimilation cycle III